One subsystem of AGORA2 Pseudomonas aeruginosa DQ8, a genome-scale metabolic model of Pseudomonas aeruginosa DQ8, version 2.01: 5 reactions and 4 genes.
Reactions are grouped by the subsystem they have in other AGORA2 strains.

reaction | equation | compartment | EC | gene rule | PMID
CMP-N-acetylneuraminate:alpha-N-acetylneuraminyl-2,3-beta-D-galactoside alpha-2,8-N-acetylneuraminyltransferase | CMP-N-acetyl-beta-neuraminate(2-) + alpha-N-acetylneuraminosyl-(2->3)-beta-D-galactosyl-(1->4)-beta-D-glucosylceramide(1-) <=> CMP + GD3 + H+ | cytoplasm | - | B350_RS0104235 | -
CMP-N-acetylneuraminate:alpha-N-acetylneuraminyl-2,3-beta-D-galactoside alpha-2,8-N-acetylneuraminyltransferase | alpha-N-Acetylneuraminyl-2,3-beta-D-galactosyl-R + CMP-N-acetyl-beta-neuraminate(2-) <=> alpha-N-Acetylneuraminyl-2,8-alpha-N-acetylneuraminyl-2,3-beta-D- galactosyl-R + CMP + H+ | cytoplasm | - | B350_RS0104235 | -
Acylneuraminyl hydrolase | N-acetylneuraminate + GT1b <=> GQ1 + H2O | cytoplasm | - | WP_003113557.1 | -
Acylneuraminyl hydrolase | N-acetylneuraminate + D-galactosyl-N-acylsphingosine + H+ <=> N-Acetylneuraminyl-Galactosylceramide + H2O | cytoplasm | - | WP_003113557.1 | -
UDP-alpha-D-galactose:D-galactosyl-(1->4)-beta-D-glucosyl-R 3-beta-galactosyltransferase | D-Galactosyl-1,4-beta-D-glucosyl-R + UDP-D-galactose(2-) <=> D-Galactosyl-1,3-beta-D-galactosyl-1,4-beta-D-glucosyl-R + H+ + UDP | cytoplasm | - | B350_RS0128805 or WP_010793361.1 | -

Genes: B350_RS0104235, WP_003113557.1, B350_RS0128805, WP_010793361.1

Subsystem: N-glycan degradation